Cardiolipin Biosynthesis CL(i-12:0/15:0/a-21:0/23:0) (SMP0679658)

Organism: Rattus norvegicus
Category: Metabolite Pathway / Metabolic
Propagated by homology from SMP0232493

Description:
Cardiolipin (CL) is an important component of the inner mitochondrial membrane where it constitutes about 20% of the total lipid composition. It is essential for the optimal function of numerous enzymes that are involved in mitochondrial energy metabolism (Wikipedia). Cardiolipin biosynthesis occurs mainly in the mitochondria, but there also exists an alternative synthesis route for CDP-diacylglycerol that takes place in the endoplasmic reticulum. This second route may supplement this pathway. All membrane-localized enzymes are coloured dark green in the image. First, dihydroxyacetone phosphate (or glycerone phosphate) from glycolysis is used by the cytosolic enzyme glycerol-3-phosphate dehydrogenase [NAD(+)] to synthesize sn-glycerol 3-phosphate. Second, the mitochondrial outer membrane enzyme glycerol-3-phosphate acyltransferase esterifies an acyl-group to the sn-1 position of sn-glycerol 3-phosphate to form 1-acyl-sn-glycerol 3-phosphate (lysophosphatidic acid or LPA). Third, the enzyme 1-acyl-sn-glycerol-3-phosphate acyltransferase converts LPA into phosphatidic acid (PA or 1,2-diacyl-sn-glycerol 3-phosphate) by esterifying an acyl-group to the sn-2 position of the glycerol backbone. PA is then transferred to the inner mitochondrial membrane to continue cardiolipin synthesis. Fourth, magnesium-dependent phosphatidate cytidylyltransferase catalyzes the conversion of PA into CDP-diacylglycerol. Fifth, CDP-diacylglycerol--glycerol-3-phosphate 3-phosphatidyltransferase synthesizes phosphatidylglycerophosphate (PGP). Sixth, phosphatidylglycerophosphatase and protein-tyrosine phosphatase dephosphorylates PGP to form phosphatidylglycerol (PG). Last, cardiolipin synthase catalyzes the synthesis of cardiolipin by transferring a phosphatidyl group from a second CDP-diacylglycerol to PG. It requires a divalent metal cation cofactor.

References:
PMID 15057822, PMID 22673903, PMID 15489334, PMID 15632090